One subsystem of Oscillatoria_formosa_PCC_6407_net_KBase_model (jackmeersman/ComputationalBiologyResearch), a genome-scale metabolic model of Kamptonema formosum PCC 6407: 6 reactions and 1 gene.
The model file names no subsystems; reactions are grouped by the subsystem or pathway that their identifiers have in BiGG, VMH, KEGG or MetaCyc, so a group may be only a fragment of its pathway.

1. hydroxycinnamoyl CoA anthocyanidin 3 5 diglucoside 5 O glucoside 6 O hydroxycinnamoyltransferase, EC 2.3.1.153
   4-Coumaroyl-CoA + Pelargonin <-> CoA + Pelargonidin 3-O-beta-D-glucoside 5-O-(6-coumaroyl-beta-D-glucoside)  (cytosol_0)
   Genes: kb|g.32187.CDS.4933

2. hydroxycinnamoyl CoA anthocyanidin 3 5 diglucoside 5 O glucoside 6 O hydroxycinnamoyltransferase, EC 2.3.1.153
   Caffeoyl-CoA + Cyanin <-> CoA + Cyanidin 3-glucoside 5-caffeoylglucoside  (cytosol_0)
   Genes: kb|g.32187.CDS.4933

3. hydroxycinnamoyl CoA anthocyanidin 3 5 diglucoside 5 O glucoside 6 O hydroxycinnamoyltransferase, EC 2.3.1.153
   Caffeoyl-CoA + Delphin <-> CoA + Delphinidin 3-glucoside 5-caffoyl-glucoside  (cytosol_0)
   Genes: kb|g.32187.CDS.4933

4. hydroxycinnamoyl CoA anthocyanidin 3 5 diglucoside 5 O glucoside 6 O hydroxycinnamoyltransferase, EC 2.3.1.153
   4-Coumaroyl-CoA + Delphin <-> CoA + Delphinidin 3-O-beta-D-glucoside 5-O-(6-coumaroyl-beta-D-glucoside)  (cytosol_0)
   Genes: kb|g.32187.CDS.4933

5. hydroxycinnamoyl CoA anthocyanidin 3 5 diglucoside 5 O glucoside 6 O hydroxycinnamoyltransferase, EC 2.3.1.153
   Caffeoyl-CoA + Pelargonin <-> CoA + Pelargonidin 3-glucoside 5-caffeoylglucoside  (cytosol_0)
   Genes: kb|g.32187.CDS.4933

6. hydroxycinnamoyl CoA anthocyanidin 3 5 diglucoside 5 O glucoside 6 O hydroxycinnamoyltransferase, EC 2.3.1.153
   4-Coumaroyl-CoA + Cyanin <-> CoA + Cyanidin 3-O-beta-D-glucoside 5-O-(6-coumaroyl-beta-D-glucoside)  (cytosol_0)
   Genes: kb|g.32187.CDS.4933

Subsystem: Anthocyanin biosynthesis